One subsystem of iJR904 (JBEI/jqmm), a genome-scale metabolic model of Escherichia coli str. K-12 substr. MG1655: 12 reactions and 12 genes.

- D Glucose 6 phosphate + Nicotinamide adenine dinucleotide phosphate → 6 phospho D glucono 1 5 lactone + H + Nicotinamide adenine dinucleotide phosphate reduced in the cytosol. Glucose 6-phosphate dehydrogenase (EC 1.1.1.49), encoded by zwf.
- 6 phospho D glucono 1 5 lactone + H2O → 6 Phospho D gluconate + H in the cytosol. 6-phosphogluconolactonase (EC 3.1.1.31), no gene assigned.
- 6 Phospho D gluconate → 2 Dehydro 3 deoxy D gluconate 6 phosphate + H2O in the cytosol. 6-phosphogluconate dehydratase (EC 4.2.1.12), encoded by edd.
- 2 Dehydro 3 deoxy D gluconate 6 phosphate → Glyceraldehyde 3 phosphate + Pyruvate in the cytosol. 2-dehydro-3-deoxy-phosphogluconate aldolase (EC 4.1.2.14), encoded by eda.
- D Fructose 6 phosphate ⇌ Tala factor + Glyceraldehyde 3 phosphate in the cytosol. TA1 (EC 2.2.1.2), encoded by talB or talA.
- Sedoheptulose 7 phosphate ⇌ Tala factor + D Erythrose 4 phosphate in the cytosol. TA2 (EC 2.2.1.2), encoded by talB or talA.
- D Fructose 6 phosphate ⇌ Transketolase factor + D Erythrose 4 phosphate in the cytosol. TK2 (EC 2.2.1.1), encoded by tktA or tktB.
- D Xylulose 5 phosphate ⇌ Transketolase factor + Glyceraldehyde 3 phosphate in the cytosol. TK1 (EC 2.2.1.1), encoded by tktA or tktB.
- Sedoheptulose 7 phosphate ⇌ Transketolase factor + alpha D Ribose 5 phosphate in the cytosol. TK3 (EC 2.2.1.1), encoded by tktA or tktB.
- alpha D Ribose 5 phosphate ⇌ D Ribulose 5 phosphate in the cytosol. Ribose-5-phosphate isomerase (EC 5.3.1.6), encoded by rpiA or rpiB.
- D Ribulose 5 phosphate ⇌ D Xylulose 5 phosphate in the cytosol. Ribulose 5-phosphate 3-epimerase (EC 5.1.3.1), encoded by rpe or sgcE.
- 6 Phospho D gluconate + Nicotinamide adenine dinucleotide phosphate → CO2 + Nicotinamide adenine dinucleotide phosphate reduced + D Ribulose 5 phosphate in the cytosol. Phosphogluconate dehydrogenase (EC 1.1.1.44), encoded by gnd.

Subsystem: Pentose Phosphate Pathway